ectocyc (bioasp/meneco), a genome-scale metabolic model of an organism or community that the file does not name: subsystems with one or two reactions (part 2 of 3)
The model file names no subsystems; reactions are grouped by the subsystem or pathway that their identifiers have in BiGG, VMH, KEGG or MetaCyc, so a group may be only a fragment of its pathway.

1. rxn01487
   phytyl diphosphate: C20H39O7P2 + 3 NADP+: C21H25N7O17P3 <=> all-trans-geranyl-geranyl diphosphate: C20H33O7P2 + 3 NADPH: C21H26N7O17P3 + 3 H+: H  (CCO-CYTOSOL)
Subsystem: Terpenoid backbone biosynthesis

1. GLDHase
   L-galactono-1,4-lactone: C6H10O6 + 2 an oxidized cytochrome c: => L-ascorbate: C6H7O6 + 2 a reduced cytochrome c: + 2 H+: H  (CCO-CYTOSOL)
2. RXNQT-4142
   alpha-L-galactose-1-phosphate: C6H11O9P + H2O: H2O <=> beta-L-galactose: C6H12O6 + phosphate: HO4P  (CCO-CYTOSOL)
Subsystem: L-ascorbate biosynthesis I (L-galactose pathway)

1. rxn07322
   episterol: C28H46O => 2 H+: H + 5-dehydro episterol: C28H44O  (CCO-CYTOSOL)
2. Presqualene diphosphate:farnesyl-diphosphate farnesyltransferase
   presqualene diphosphate: C30H49O7P2 + NADPH: C21H26N7O17P3 + H+: H => squalene: C30H50 + NADP+: C21H25N7O17P3 + diphosphate: HO7P2  (CCO-CYTOSOL)
Subsystem: Steroid biosynthesis

1. Coproporphyrinogen:oxygen oxidoreductase(decarboxylating)
   coproporphyrinogen III: C36H40N4O8 + oxygen: O2 + 2 H+: H => protoporphyrinogen IX: C34H38N4O4 + 2 CO2: CO2 + 2 H2O: H2O  (CCO-CYTOSOL)
2. Protoporphyrinogen-IX:oxygen oxidoreductase
   protoporphyrinogen IX: C34H38N4O4 + 3 oxygen: O2 => protoporphyrin IX: C34H32N4O4 + 3 hydrogen peroxide: H2O2  (CCO-CYTOSOL)
Subsystem: superpathay of heme b biosynthesis from glutamate

1. RXN-12669
   octanoyl-CoA: C29H46N7O17P3S + oxygen: O2 <=> trans-oct-2-enoyl-CoA: C29H44N7O17P3S + hydrogen peroxide: H2O2  (CCO-CYTOSOL)
Subsystem: 6-gingerol analog biosynthesis (engineered)

1. acyl-CoA oxidase (octadecanoyl-CoA), peroxisomal
   a 2,3,4-saturated fatty acyl CoA: + oxygen: O2 => a trans-2-enoyl-CoA: + hydrogen peroxide: H2O2  (CCO-CYTOSOL)
2. acyl-CoA oxidase (octadecanoyl-CoA), peroxisomal
   an acyl-CoA: + oxygen: O2 <=> a trans-2-enoyl-CoA: + hydrogen peroxide: H2O2  (CCO-CYTOSOL)
Subsystem: fatty acid beta-oxidation II (peroxisome)

1. 3-methylbutanoyl-CoA:(acceptor) oxidoreductase
   isovaleryl-CoA: C26H40N7O17P3S + an oxidized electron-transfer flavoprotein: <=> 3-methylcrotonyl-CoA: C26H38N7O17P3S + a reduced electron-transfer flavoprotein:  (CCO-CYTOSOL)
Subsystem: L-leucine degradation I

1. L-glutamate:NAD+ oxidoreductase (transaminating)
   L-glutamine: C5H10N2O3 + 2-oxoglutarate: C5H4O5 + NADH: C21H27N7O14P2 + H+: H => 2 L-glutamate: C5H8NO4 + NAD+: C21H26N7O14P2  (CCO-CYTOSOL)
Subsystem: L-glutamate biosynthesis IV

1. L-Glutamate:NADP+ oxidoreductase (deaminating)
   L-glutamate: C5H8NO4 + H2O: H2O + NADP+: C21H25N7O17P3 <=> 2 H+: H + ammonia: H3N + 2-oxoglutarate: C5H4O5 + NADPH: C21H26N7O17P3  (CCO-CYTOSOL)
Subsystem: L-glutamate biosynthesis III

1. Aminoacetone:oxygen oxidoreductase(deaminating)(flavin-containing)
   aminoacetone: C3H8NO + H2O: H2O + oxygen: O2 <=> H+: H + methylglyoxal: C3H4O2 + ammonia: H3N + hydrogen peroxide: H2O2  (CCO-CYTOSOL)
Subsystem: L-threonine degradation III (to methylglyoxal)

1. Phenethylamine:oxygen oxidoreductase (deaminating)
   2-phenylethylamine: C8H12N + oxygen: O2 + H2O: H2O <=> H+: H + phenylacetaldehyde: C8H8O + ammonia: H3N + hydrogen peroxide: H2O2  (CCO-CYTOSOL)
Subsystem: phenylethylamine degradation I

1. diamine oxidase
   cadaverine: C5H16N2 + H2O: H2O + oxygen: O2 <=> H+: H + 5-aminopentanal: C5H12NO + ammonia: H3N + hydrogen peroxide: H2O2  (CCO-CYTOSOL)
Subsystem: Tropane, piperidine and pyridine alkaloid biosynthesis

1. Pyridoxine 5-phosphate:oxygen oxidoreductase (deaminating)
   oxygen: O2 + pyridoxine-5'-phosphate: C8H10NO6P <=> hydrogen peroxide: H2O2 + pyridoxal 5'-phosphate: C8H8NO6P  (CCO-CYTOSOL)
2. Pyridoxamine-5'-phosphate:oxygen oxidoreductase (deaminating)
   oxygen: O2 + H2O: H2O + pyridoxamine 5'-phosphate: C8H12N2O5P <=> H+: H + ammonia: H3N + hydrogen peroxide: H2O2 + pyridoxal 5'-phosphate: C8H8NO6P  (CCO-CYTOSOL)
Subsystem: pyridoxal 5'-phosphate salvage I

1. L-aspartate oxidase
   L-aspartate: C4H6NO4 + fumarate: C4H2O4 <=> H+: H + alpha-iminosuccinate: C4H3NO4 + succinate: C4H4O4  (CCO-CYTOSOL)
Subsystem: NAD de novo biosynthesis IV (anaerobic)

1. L-aspartate oxidase
   L-aspartate: C4H6NO4 + oxygen: O2 => H+: H + alpha-iminosuccinate: C4H3NO4 + hydrogen peroxide: H2O2  (CCO-CYTOSOL)
2. quinolinate synthase
   alpha-iminosuccinate: C4H3NO4 + dihydroxyacetone phosphate: C3H5O6P => quinolinate: C7H3NO4 + 2 H2O: H2O + phosphate: HO4P  (CCO-CYTOSOL)
Subsystem: nicotine biosynthesis

1. L-1-Pyrroline-5-carboxylate:NAD+ oxidoreductase
   (S)-1-pyrroline-5-carboxylate: C5H6NO2 + NAD+: C21H26N7O14P2 + 2 H2O: H2O => H+: H + L-glutamate: C5H8NO4 + NADH: C21H27N7O14P2  (CCO-CYTOSOL)
Subsystem: Alanine, aspartate and glutamate metabolism

1. N1-acetylspermidine:oxygen oxidoreductase (3-acetamidopropanal-forming)
   N1-acetylspermidine: C9H23N3O + oxygen: O2 + H2O: H2O <=> putrescine: C4H14N2 + 3-acetamidopropanal: C5H9NO2 + hydrogen peroxide: H2O2  (CCO-CYTOSOL)
2. N1-Acetylspermidine:oxygen oxidoreductase (deaminating)
   N1-acetylspermine: C12H31N4O + oxygen: O2 + H2O: H2O <=> spermidine: C7H22N3 + 3-acetamidopropanal: C5H9NO2 + hydrogen peroxide: H2O2  (CCO-CYTOSOL)
Subsystem: spermine and spermidine degradation I

1. poylamine oxidase
   spermine: C10H30N4 + oxygen: O2 + H2O: H2O <=> spermidine: C7H22N3 + 3-aminopropanal: C3H8NO + hydrogen peroxide: H2O2  (CCO-CYTOSOL)
Subsystem: beta-alanine biosynthesis IV

1. 5,10-methylenetetrahydrofolate reductase
   5,10-methylenetetrahydrofolate: C20H21N7O6 + 2 a reduced ferredoxin: + 2 H+: H => 5-methyl-tetrahydrofolate: C20H23N7O6 + 2 an oxidized ferredoxin:  (CCO-CYTOSOL)
2. Formate:tetrahydrofolate ligase (ADP-forming)
   ATP: C10H12N5O13P3 + formate: CHO2 + tetrahydrofolate: C19H21N7O6 => ADP: C10H12N5O10P2 + phosphate: HO4P + 10-formyl-tetrahydrofolate: C20H21N7O7  (CCO-CYTOSOL)
Subsystem: reductive acetyl coenzyme A pathway I (homoacetogenic bacteria)

1. NADPH:NAD+ oxidoreductase (B-specific)
   NAD+: C21H26N7O14P2 + NADPH: C21H26N7O17P3 <=> NADH: C21H27N7O14P2 + NADP+: C21H25N7O17P3  (CCO-CYTOSOL)
Subsystem: NAD/NADH phosphorylation and dephosphorylation

1. NAD(P)H dehydrogenase (plastoquinone)
   a plastoquinone: C53H80O2 + NAD(P)H: + H+: H <=> a plastoquinol: C53H82O2 + NAD(P)+:  (CCO-CYTOSOL)
Subsystem: superpathway of photosynthetic hydrogen production

1. ammonium-hydroxide:NADP+ oxidoreductase
   nitrite: NO2 + 3 NAD(P)H: + 5 H+: H <=> ammonium: H4N + 3 NAD(P)+: + 2 H2O: H2O  (CCO-CYTOSOL)
Subsystem: nitrate reduction V (assimilatory)

1. NADH:nitrate oxidoreductase
   H+: H + nitrate: NO3 + NADH: C21H27N7O14P2 => nitrite: NO2 + H2O: H2O + NAD+: C21H26N7O14P2  (CCO-CYTOSOL)
2. ammonia:ferredoxin oxidoreductase
   nitrite: NO2 + 6 a reduced ferredoxin: + 7 H+: H => ammonia: H3N + 2 H2O: H2O + 6 an oxidized ferredoxin:  (CCO-CYTOSOL)
Subsystem: nitrate reduction II (assimilatory)

1. NADP-thioredoxin reductase
   an oxidized thioredoxin: + NADPH: C21H26N7O17P3 + H+: H => a reduced thioredoxin: + NADP+: C21H25N7O17P3  (CCO-CYTOSOL)
2. THIOREDOXIN-RXN
   a reduced thioredoxin: => an oxidized thioredoxin: + 2 e-:  (CCO-CYTOSOL)
Subsystem: thioredoxin pathway

1. glutathione:NADP+ oxidoreductase
   glutathione disulfide: C20H30N6O12S2 + NADPH: C21H26N7O17P3 + H+: H => 2 glutathione: C10H16N3O6S + NADP+: C21H25N7O17P3  (CCO-CYTOSOL)
Subsystem: glutathione-peroxide redox reactions

1. hydrogen-sulfide:NADP+ oxidoreductase
   5 H+: H + sulfite: O3S + 3 NADPH: C21H26N7O17P3 => 3 H2O: H2O + 3 NADP+: C21H25N7O17P3 + hydrogen sulfide: H2S  (CCO-CYTOSOL)
Subsystem: superpathway of L-methionine biosynthesis (by sulfhydrylation)

1. RXN-7716
   a [2-oxoglutarate dehydrogenase E2 protein] N6-(dihydrolipoyl)lysine: + NAD+: C21H26N7O14P2 => a [2-oxoglutarate dehydrogenase E2 protein] N6-(lipoyl)lysine: + NADH: C21H27N7O14P2 + H+: H  (CCO-CYTOSOL)
2. dihydrolipoamide S-succinyltransferase
   succinyl-CoA: C25H35N7O19P3S + a [2-oxoglutarate dehydrogenase E2 protein] N6-(dihydrolipoyl)lysine: + H+: H <=> coenzyme A: C21H32N7O16P3S + a [2-oxoglutarate dehydrogenase E2 protein] N6-(S-succinyldihydrolipoyl)lysine:  (CCO-CYTOSOL)
Subsystem: 2-oxoglutarate decarboxylation to succinyl-CoA

1. RXN-7719
   an [apo BCAA dehydrogenase E2 protein] N6-(dihydrolipoyl)lysine: + NAD+: C21H26N7O14P2 => an [apo BCAA dehydrogenase E2 protein] N6-(lipoyl)lysine: + NADH: C21H27N7O14P2 + H+: H  (CCO-CYTOSOL)
Subsystem: 2-oxoisovalerate decarboxylation to isobutanoyl-CoA

1. glutaredoxin reductase (glutathione)
   2 glutathione: C10H16N3O6S + an oxidized glutaredoxin: => glutathione disulfide: C20H30N6O12S2 + a reduced glutaredoxin:  (CCO-CYTOSOL)
Subsystem: glutathione-glutaredoxin redox reactions

1. RXN-9191
   demethylmenaquinone-7: C45H62O2 + S-adenosyl-L-methionine: C15H23N6O5S <=> H+: H + menaquinone-7: C46H64O2 + S-adenosyl-L-homocysteine: C14H20N6O5S  (CCO-CYTOSOL)
Subsystem: menaquinol-7 biosynthesis

1. RXN-9220
   demethylmenaquinol-6: C40H56O2 + S-adenosyl-L-methionine: C15H23N6O5S => menaquinol-6: C41H58O2 + S-adenosyl-L-homocysteine: C14H20N6O5S + H+: H  (CCO-CYTOSOL)
Subsystem: menaquinol-6 biosynthesis

1. N(2),N(2)-dimethylguanosine tRNA methyltransferase
   a guanine10 in tRNA: + S-adenosyl-L-methionine: C15H23N6O5S <=> an N2-methylguanine10 in tRNA: + S-adenosyl-L-homocysteine: C14H20N6O5S  (CCO-CYTOSOL)
Subsystem: tRNA methylation (yeast)

1. S-Adenosyl-L-methionine:glycine methyltransferase
   S-adenosyl-L-methionine: C15H23N6O5S + glycine: C2H5NO2 => H+: H + S-adenosyl-L-homocysteine: C14H20N6O5S + sarcosine: C3H7NO2  (CCO-CYTOSOL)
Subsystem: glycine betaine biosynthesis IV (from glycine)

1. RXN-7605
   S-adenosyl-L-methionine: C15H23N6O5S + a demethylated methyl acceptor: => S-adenosyl-L-homocysteine: C14H20N6O5S + a methylated methyl acceptor:  (CCO-CYTOSOL)
Subsystem: L-methionine degradation I (to L-homocysteine)

1. Mg-protoporphyrin IX magnesium-lyase
   ATP: C10H12N5O13P3 + protoporphyrin IX: C34H32N4O4 + Mg2+: Mg + H2O: H2O <=> 3 H+: H + Mg-protoporphyrin: C34H30N4O4Mg + phosphate: HO4P + ADP: C10H12N5O10P2  (CCO-CYTOSOL)
2. S-adenosyl-L-methionine:magnesium-protoporphyrin-IX
   Mg-protoporphyrin: C34H30N4O4Mg + S-adenosyl-L-methionine: C15H23N6O5S <=> S-adenosyl-L-homocysteine: C14H20N6O5S + magnesium-protoporphyrin IX 13-monomethyl ester: C35H33N4O4Mg  (CCO-CYTOSOL)
Subsystem: superpathway of bacteriochlorophyll a biosynthesis

1. RXN-7421
   oleate: C18H33O2 + S-adenosyl-L-methionine: C15H23N6O5S <=> H+: H + dihydrosterculate: C19H35O2 + S-adenosyl-L-homocysteine: C14H20N6O5S  (CCO-CYTOSOL)
Subsystem: sterculate biosynthesis

1. tRNA (5-methylaminomethyl-2-thiouridylate)-methyltransferase
   a tRNA containing 5-carboxymethylaminomethyl-2-thiouridine: + S-adenosyl-L-methionine: C15H23N6O5S <=> S-adenosyl-L-homocysteine: C14H20N6O5S + tRNA containing 5-methylaminomethyl-2-thiouridylate:  (CCO-CYTOSOL)
Subsystem: tRNA-uridine 2-thiolation (bacteria)

1. 5-methyltetrahydropteroyltri-L-glutamate:L-homocysteine S-methyltransferase
   5-methyltetrahydropteroyltri-L-glutamate: C30H39N9O12 + L-homocysteine: C4H9NO2S => tetrahydropteroyl tri-L-glutamate: C29H37N9O12 + L-methionine: C5H11NO2S  (CCO-CYTOSOL)
Subsystem: L-methionine biosynthesis I

1. S-adenosyl-L-methionine:3,4-dihydroxy-trans-cinnamate
   5-hydroxy-coniferaldehyde: C10H10O4 + S-adenosyl-L-methionine: C15H23N6O5S <=> H+: H + S-adenosyl-L-homocysteine: C14H20N6O5S + sinapaldehyde: C11H12O4  (CCO-CYTOSOL)
Subsystem: Phenylpropanoid biosynthesis

1. S-Adenosyl-L-methionine:3,4-dihydroxy-trans-cinnamate
   trans-caffeate: C9H7O4 + S-adenosyl-L-methionine: C15H23N6O5S <=> H+: H + ferulate: C10H9O4 + S-adenosyl-L-homocysteine: C14H20N6O5S  (CCO-CYTOSOL)
2. S-Adenosyl-L-methionine:caffeoyl-CoA 3-O-methyltransferase
   caffeoyl-CoA: C30H38N7O19P3S + S-adenosyl-L-methionine: C15H23N6O5S <=> H+: H + feruloyl-CoA: C31H40N7O19P3S + S-adenosyl-L-homocysteine: C14H20N6O5S  (CCO-CYTOSOL)
Subsystem: suberin monomers biosynthesis

1. S-Adenosyl-L-methionine:3,4-dihydroxy-trans-cinnamate
   5-hydroxyferulate: C10H9O5 + S-adenosyl-L-methionine: C15H23N6O5S <=> H+: H + sinapate: C11H11O5 + S-adenosyl-L-homocysteine: C14H20N6O5S  (CCO-CYTOSOL)
Subsystem: free phenylpropanoid acid biosynthesis

1. Homocysteine Methyltransferase
   S-methyl-L-methionine: C6H14NO2S + L-homocysteine: C4H9NO2S <=> H+: H + 2 L-methionine: C5H11NO2S  (CCO-CYTOSOL)
Subsystem: L-methionine salvage from L-homocysteine

1. S-Adenosyl-L-methionine:L-homocysteine S-methyltransferase
   L-homocysteine: C4H9NO2S + S-adenosyl-L-methionine: C15H23N6O5S <=> H+: H + S-adenosyl-L-homocysteine: C14H20N6O5S + L-methionine: C5H11NO2S  (CCO-CYTOSOL)
Subsystem: Cysteine and methionine metabolism

1. 10-Formyltetrahydrofolate:5'-phosphoribosylglycinamide
   10-formyl-tetrahydrofolate: C20H21N7O7 + 5-phospho-ribosyl-glycineamide: C7H14N2O8P => H+: H + tetrahydrofolate: C19H21N7O6 + 5'-phosphoribosyl-N-formylglycineamide: C8H13N2O9P  (CCO-CYTOSOL)
Subsystem: superpathway of tetrahydrofolate biosynthesis and salvage

1. Carbamoyl-phosphate:L-ornithine carbamoyltransferase
   L-ornithine: C5H13N2O2 + carbamoyl-phosphate: CH2NO5P <=> H+: H + L-citrulline: C6H13N3O3 + phosphate: HO4P  (CCO-CYTOSOL)
2. L-Arginine iminohydrolase
   H2O: H2O + L-arginine: C6H15N4O2 => H+: H + ammonia: H3N + L-citrulline: C6H13N3O3  (CCO-CYTOSOL)
Subsystem: L-arginine degradation V (arginine deiminase pathway)

1. Sedoheptulose-7-phosphate:D-glyceraldehyde-3-phosphate
   D-glyceraldehyde-3-phosphate: C3H5O6P + D-sedoheptulose-7-phosphate: C7H13O10P => D-fructose-6-phosphate: C6H11O9P + D-erythrose-4-phosphate: C4H7O7P  (CCO-CYTOSOL)
Subsystem: pentose phosphate pathway (non-oxidative branch)

1. very-long-chain 3-ketoacyl-CoA synthase
   a long-chain 2,3,4-saturated fatty acyl CoA: + malonyl-CoA: C24H33N7O19P3S => a long-chain 3-oxoacyl-CoA: + CO2: CO2 + coenzyme A: C21H32N7O16P3S  (CCO-CYTOSOL)
Subsystem: very long chain fatty acid biosynthesis I

1. LipB
   an octanoyl-[acp]: + a non-lipoylated protein-lipoyl domain: => an octanoylated protein lipoyl-domain: + a holo-[acp]:  (CCO-CYTOSOL)
Subsystem: lipoate biosynthesis and incorporation I

1. RXN0-5055
   acetyl-CoA: C23H34N7O17P3S + a carboxylated-biotinylated [BCCP dimer]: <=> malonyl-CoA: C24H33N7O19P3S + a biotinylated [BCCP dimer]:  (CCO-CYTOSOL)
2. malonyl-ACP:[acyl-carrier-protein] transferase
   a holo-[acp]: + malonyl-CoA: C24H33N7O19P3S + H+: H <=> coenzyme A: C21H32N7O16P3S + a malonyl-[acp]:  (CCO-CYTOSOL)
Subsystem: superpathway of fatty acid biosynthesis initiation (E. coli)

1. RXN-9850
   3alpha,7alpha-dihydroxy-24-oxo-5beta-cholestanoyl CoA: C48H74N7O20P3S + coenzyme A: C21H32N7O16P3S <=> chenodeoxycholoyl-CoA: C45H70N7O19P3S + propanoyl-CoA: C24H36N7O17P3S  (CCO-CYTOSOL)
Subsystem: bile acid biosynthesis, neutral pathway

1. RXN-12561
   acetyl-CoA: C23H34N7O17P3S + propanoyl-CoA: C24H36N7O17P3S <=> beta-ketovaleryl-CoA: C26H38N7O18P3S + coenzyme A: C21H32N7O16P3S  (CCO-CYTOSOL)
Subsystem: 4-oxopentanoate degradation

1. Acetyl-CoA:acetyl-CoA C-acetyltransferase
   2 acetyl-CoA: C23H34N7O17P3S => acetoacetyl-CoA: C25H36N7O18P3S + coenzyme A: C21H32N7O16P3S  (CCO-CYTOSOL)
Subsystem: acetoacetate degradation (to acetyl CoA)

1. Propanoyl-CoA:acetyl-CoA C-acyltransferase
   2-methylacetoacetyl-CoA: C26H38N7O18P3S + coenzyme A: C21H32N7O16P3S => propanoyl-CoA: C24H36N7O17P3S + acetyl-CoA: C23H34N7O17P3S  (CCO-CYTOSOL)
2. (2S,3S)-3-Hydroxy-2-methylbutanoyl-CoA hydro-liase
   (E)-2-methylcrotonoyl-CoA: C26H38N7O17P3S + H2O: H2O => 2-methyl-3-hydroxybutyryl-CoA: C26H40N7O18P3S  (CCO-CYTOSOL)
Subsystem: L-isoleucine degradation I

1. Palmitoyl-CoA:L-serine C-palmitoyltransferase (decarboxylating)
   H+: H + L-serine: C3H7NO3 + palmitoyl-CoA: C37H62N7O17P3S => CO2: CO2 + 3-dehydrosphinganine: C18H38NO2 + coenzyme A: C21H32N7O16P3S  (CCO-CYTOSOL)
Subsystem: sphingolipid biosynthesis (plants)

1. RXN-1641
   a phosphatidylcholine: [CCO-OUT] + a 1,2-diacylglycerol: [CCO-OUT] + H+: H [CCO-CYTOSOL] => a triacylglycerol: [CCO-CYTOSOL] + a 2-lysophosphatidylcholine: [CCO-CYTOSOL]
Subsystem: phospholipid remodeling (phosphatidylcholine, yeast)

1. Acetyl-CoA:D-glucosamine-6-phosphate N-acetyltransferase
   D-glucosamine-6-phosphate: C6H13NO8P + acetyl-CoA: C23H34N7O17P3S => H+: H + N-acetyl-D-glucosamine-6-phosphate: C8H14NO9P + coenzyme A: C21H32N7O16P3S  (CCO-CYTOSOL)
2. N-Acetyl-D-glucosamine 1-phosphate 1,6-phosphomutase
   N-acetyl-D-glucosamine-6-phosphate: C8H14NO9P => N-acetyl-alpha-D-glucosamine 1-phosphate: C8H14NO9P  (CCO-CYTOSOL)
Subsystem: UDP-N-acetyl-D-galactosamine biosynthesis II

1. serine O-acetyltransferase
   L-serine: C3H7NO3 + acetyl-CoA: C23H34N7O17P3S => O-acetyl-L-serine: C5H9NO4 + coenzyme A: C21H32N7O16P3S  (CCO-CYTOSOL)
2. O3-Acetyl-L-serine acetate-lyase (adding hydrogen sulfide)
   O-acetyl-L-serine: C5H9NO4 + hydrogen sulfide: H2S => H+: H + L-cysteine: C3H7NO2S + acetate: C2H3O2  (CCO-CYTOSOL)
Subsystem: L-cysteine biosynthesis I

1. leukotriene-C4 gamma-glutamyl transferase
   leukotriene-C4: C30H45N3O9S + a standard alpha amino acid: <=> a 5-L-glutamyl-L-amino acid: + leukotriene-D4: C25H39N2O6S  (CCO-CYTOSOL)
Subsystem: leukotriene biosynthesis

1. RXN-9157
   hypoglycin A: C7H11NO2 + glutathione: C10H16N3O6S <=> hypoglycin B: C12H17N2O5 + cysteinylglycine: C5H10N2O3S  (CCO-CYTOSOL)
Subsystem: hypoglycin biosynthesis

1. L-Malate glyoxylate-lyase (CoA-acetylating)
   acetyl-CoA: C23H34N7O17P3S + H2O: H2O + glyoxylate: C2HO3 => H+: H + (S)-malate: C4H4O5 + coenzyme A: C21H32N7O16P3S  (CCO-CYTOSOL)
Subsystem: superpathway of glycol metabolism and degradation

1. ATP:citrate oxaloacetate-lyase ((pro-3S)-CH2COO- ->acetyl-CoA)
   citrate: C6H5O7 + coenzyme A: C21H32N7O16P3S + ATP: C10H12N5O13P3 => oxaloacetate: C4H2O5 + acetyl-CoA: C23H34N7O17P3S + phosphate: HO4P + ADP: C10H12N5O10P2  (CCO-CYTOSOL)
2. Succinate:CoA ligase (ADP-forming)
   succinyl-CoA: C25H35N7O19P3S + ADP: C10H12N5O10P2 + phosphate: HO4P => succinate: C4H4O4 + coenzyme A: C21H32N7O16P3S + ATP: C10H12N5O13P3  (CCO-CYTOSOL)
Subsystem: reductive TCA cycle I

1. RXN-761
   alpha-D-glucose 6-phosphate: C6H11O9P + ADP-alpha-D-glucose: C16H23N5O15P2 => H+: H + trehalose 6-phosphate: C12H21O14P + ADP: C10H12N5O10P2  (CCO-CYTOSOL)
2. Trehalose-6-phosphate phosphohydrolase
   trehalose 6-phosphate: C12H21O14P + H2O: H2O => trehalose: C12H22O11 + phosphate: HO4P  (CCO-CYTOSOL)
Subsystem: glycogen biosynthesis III (from alpha-maltose 1-phosphate)

1. RXN-9463
   GDP-L-fucose: C16H23N5O15P2 + an XLLG xylogulcan: <=> an XLFG xylogulcan: + GDP: C10H12N5O11P2 + H+: H  (CCO-CYTOSOL)
Subsystem: xyloglucan biosynthesis

1. GDP fucose-lactose fucosyltransferase
   lactotetraosylceramide: + GDP-L-fucose: C16H23N5O15P2 <=> III2-alpha-fucosyllactotetraosylceramide: + GDP: C10H12N5O11P2 + H+: H  (CCO-CYTOSOL)
Subsystem: superpathway of glycosphingolipids biosynthesis

1. CELLULOSE-SYNTHASE-UDP-FORMING-RXN
   UDP-D-glucose: C15H22N2O17P2 + cellulose: => cellulose: + UDP: C9H11N2O12P2  (CCO-CYTOSOL)
Subsystem: cellulose biosynthesis

1. Sucrose synthase
   sucrose: C12H22O11 + UDP: C9H11N2O12P2 + H+: H => UDP-D-glucose: C15H22N2O17P2 + beta-D-fructofuranose: C6H12O6  (CCO-CYTOSOL)
Subsystem: sucrose degradation II (sucrose synthase)

1. 4-galactosyl-N-acetylglucosaminide 3-alpha-L-fucosyltransferase
   beta-D-galactosyl-1,4-N-acetyl-beta-D-glucosaminyl-[glycoprotein]: + GDP-L-fucose: C16H23N5O15P2 <=> 1,4-beta-D-galactosyl-(alpha-1,3-L-fucosyl)-N-acetyl-D-glucosaminyl-[glycoprotein]: + H+: H + GDP: C10H12N5O11P2  (CCO-CYTOSOL)
Subsystem: ABH and Lewis epitopes biosynthesis from type 2 precursor disaccharide

1. DGD1
   a monogalactosyldiacylglycerol: + UDP-D-galactose: C15H22N2O17P2 <=> a digalactosyldiacylglycerol: + UDP: C9H11N2O12P2 + H+: H  (CCO-CYTOSOL)
Subsystem: galactolipid biosynthesis I

1. UDPglucose:D-glucose-6-phosphate 1-alpha-D-glucosyltransferase
   UDP-D-glucose: C15H22N2O17P2 + alpha-D-glucose 6-phosphate: C6H11O9P => H+: H + UDP: C9H11N2O12P2 + trehalose 6-phosphate: C12H21O14P  (CCO-CYTOSOL)
Subsystem: trehalose biosynthesis I

1. GMP:pyrophosphate phosphoribosyltransferase
   guanine: C5H5N5O + 5-phospho-alpha-D-ribose 1-diphosphate: C5H8O14P3 => GMP: C10H12N5O8P + diphosphate: HO7P2  (CCO-CYTOSOL)
Subsystem: superpathway of guanine and guanosine salvage

1. IMP:pyrophosphate phosphoribosyltransferase
   IMP: C10H11N4O8P + diphosphate: HO7P2 <=> hypoxanthine: C5H4N4O + 5-phospho-alpha-D-ribose 1-diphosphate: C5H8O14P3  (CCO-CYTOSOL)
Subsystem: adenine and adenosine salvage III

1. Q-insertase
   guanine at position 34 of a bacterial tRNA: + queuine: C12H14N5O3 <=> a tRNA containing GUN anticodon with quenosine at position 34: + guanine: C5H5N5O  (CCO-CYTOSOL)
Subsystem: queuosine biosynthesis II (queuine salvage)

1. Q-insertase
   guanine at position 34 of a bacterial tRNA: + preQ1: C7H10N5O <=> 7-aminomethyl-7-deazaguanine at position 34 of a tRNA containing GUN anticodon: + guanine: C5H5N5O  (CCO-CYTOSOL)
Subsystem: queuosine biosynthesis

1. ATP:cob(I)alamin Co-beta-adenosyltransferase
   ATP: C10H12N5O13P3 + cob(I)alamin: C62H88N13O14PCo => coenzyme B12: C72H100N18O17PCo + PPPi: O10P3  (CCO-CYTOSOL)
Subsystem: adenosylcobalamin salvage from cobalamin

1. di-trans,poly-cis-Decaprenyl-diphosphate:isopentenyl-diphosphate
   (2E,6E)-farnesyl diphosphate: C15H25O7P2 + 8 isopentenyl diphosphate: C5H9O7P2 => di-trans,octa-cis-undecaprenyl diphosphate: C55H89O7P2 + 8 diphosphate: HO7P2  (CCO-CYTOSOL)
Subsystem: polyisoprenoid biosynthesis (E. coli)

1. 2-Methyl-4-amino-5-hydroxymethylpyrimidine-diphosphate:4-methyl-5-
   4-methyl-5-(2-phosphonooxyethyl)thiazole: C6H8NO4PS + 4-amino-2-methyl-5-diphosphomethylpyrimidine: C6H8N3O7P2 + H+: H => thiamin phosphate: C12H16N4O4PS + diphosphate: HO7P2  (CCO-CYTOSOL)
Subsystem: thiamine salvage II

1. All-trans-nonaprenyl-diphosphate synthase
   geranyl diphosphate: C10H17O7P2 + 7 isopentenyl diphosphate: C5H9O7P2 => all-trans-nonaprenyl diphosphate: C45H73O7P2 + 7 diphosphate: HO7P2  (CCO-CYTOSOL)
Subsystem: nonaprenyl diphosphate biosynthesis I

1. RXN-7226
   2'-hydroxygenistein: C15H9O6 + dimethylallyl diphosphate: C5H9O7P2 <=> 2,3-dehydrokievitone: C20H17O6 + diphosphate: HO7P2  (CCO-CYTOSOL)
Subsystem: superpathway of isoflavonoids (via naringenin)

1. IPP transferase
   dimethylallyl diphosphate: C5H9O7P2 + a tRNA: <=> a tRNA containing N6-dimethylallyladenosine: + diphosphate: HO7P2  (CCO-CYTOSOL)
Subsystem: cis-zeatin biosynthesis

1. S-Adenosylmethioninamine:putrescine 3-aminopropyltransferase
   putrescine: C4H14N2 + S-adenosyl-L-methioninamine: C14H24N6O3S => H+: H + spermidine: C7H22N3 + S-methyl-5'-thioadenosine: C11H15N5O3S  (CCO-CYTOSOL)
Subsystem: spermidine biosynthesis I

1. S-Adenosylmethioninamine:putrescine 3-aminopropyltransferase
   spermidine: C7H22N3 + S-adenosyl-L-methioninamine: C14H24N6O3S => H+: H + spermine: C10H30N4 + S-methyl-5'-thioadenosine: C11H15N5O3S  (CCO-CYTOSOL)
2. S-Adenosyl-L-methionine carboxy-lyase
   H+: H + S-adenosyl-L-methionine: C15H23N6O5S => CO2: CO2 + S-adenosyl-L-methioninamine: C14H24N6O3S  (CCO-CYTOSOL)
Subsystem: spermine biosynthesis

1. GSHTRAN-RXN
   glutathione: C10H16N3O6S + RX: <=> a glutathione-toxin conjugate: + HX:  (CCO-CYTOSOL)
2. RXN-6642
   a [Cys-Gly]-S-conjugate: + H2O: H2O <=> an L-cysteine-S-conjugate: + glycine: C2H5NO2  (CCO-CYTOSOL)
Subsystem: glutathione-mediated detoxification I

1. ATP:L-methione S-adenosyltransferase
   ATP: C10H12N5O13P3 + L-methionine: C5H11NO2S + H2O: H2O => phosphate: HO4P + diphosphate: HO7P2 + S-adenosyl-L-methionine: C15H23N6O5S  (CCO-CYTOSOL)
Subsystem: ethylene biosynthesis I (plants)

1. O3-Acetyl-L-serine acetate-lyase (adding hydrogen sulfide)
   O-acetyl-L-serine: C5H9NO4 + thiosulfate: HO3S2 <=> H+: H + S-sulfo-L-cysteine: C3H6NO5S2 + acetate: C2H3O2  (CCO-CYTOSOL)
Subsystem: L-cysteine biosynthesis VII (from S-sulfo-L-cysteine)

1. trans,trans-Farnesyl-diphosphate:isopentenyl-diphosphate
   (2E,6E)-farnesyl diphosphate: C15H25O7P2 + isopentenyl diphosphate: C5H9O7P2 => all-trans-geranyl-geranyl diphosphate: C20H33O7P2 + diphosphate: HO7P2  (CCO-CYTOSOL)
Subsystem: geranylgeranyl diphosphate biosynthesis

1. L-Aspartate:2-oxoglutarate aminotransferase
   L-aspartate: C4H6NO4 + 2-oxoglutarate: C5H4O5 <=> L-glutamate: C5H8NO4 + oxaloacetate: C4H2O5  (CCO-CYTOSOL)
Subsystem: L-asparagine degradation III (mammalian)

1. L-Cysteate:2-oxoglutarate aminotransferase
   (R)-cysteate: C3H6NO5S + 2-oxoglutarate: C5H4O5 <=> 3-sulfopyruvate: C3H2O6S + L-glutamate: C5H8NO4  (CCO-CYTOSOL)
Subsystem: sulfolactate degradation III

1. D-fructose-6-phosphate amidotransferase
   D-fructose-6-phosphate: C6H11O9P + L-glutamine: C5H10N2O3 => D-glucosamine-6-phosphate: C6H13NO8P + L-glutamate: C5H8NO4  (CCO-CYTOSOL)
2. UTP:N-acetyl-alpha-D-glucosamine-1-phosphate uridylyltransferase
   H+: H + N-acetyl-alpha-D-glucosamine 1-phosphate: C8H14NO9P + UTP: C9H11N2O15P3 => UDP-alpha-N-acetyl-D-glucosamine: C17H25N3O17P2 + diphosphate: HO7P2  (CCO-CYTOSOL)
Subsystem: O-antigen building blocks biosynthesis (E. coli)

1. L-Ornithine:2-oxo-acid aminotransferase
   L-ornithine: C5H13N2O2 + 2-oxoglutarate: C5H4O5 => L-glutamate: C5H8NO4 + L-glutamate gamma-semialdehyde: C5H9NO3  (CCO-CYTOSOL)
Subsystem: Arginine and proline metabolism

1. LL-2,6-diaminoheptanedioate:2-oxoglutarate aminotransferase
   (S)-2,3,4,5-tetrahydrodipicolinate: C7H7NO4 + L-glutamate: C5H8NO4 + H2O: H2O + H+: H => L,L-diaminopimelate: C7H14N2O4 + 2-oxoglutarate: C5H4O5  (CCO-CYTOSOL)
Subsystem: L-lysine biosynthesis VI

1. L-Valine:2-oxoglutarate aminotransferase
   L-valine: C5H11NO2 + 2-oxoglutarate: C5H4O5 <=> L-glutamate: C5H8NO4 + 2-oxoisovalerate: C5H7O3  (CCO-CYTOSOL)
Subsystem: L-alanine biosynthesis I

1. ATP:glycerone phosphotransferase
   dihydroxyacetone: C3H6O3 + ATP: C10H12N5O13P3 <=> H+: H + dihydroxyacetone phosphate: C3H5O6P + ADP: C10H12N5O10P2  (CCO-CYTOSOL)
Subsystem: superpathway of glycerol degradation to 1,3-propanediol

1. ATP:D-galactose 1-phosphotransferase
   alpha-D-galactose: C6H12O6 + ATP: C10H12N5O13P3 <=> H+: H + alpha-D-galactose 1-phosphate: C6H11O9P + ADP: C10H12N5O10P2  (CCO-CYTOSOL)
Subsystem: D-galactose detoxification

1. ATP:D-xylulose 5-phosphotransferase
   D-xylulose: C5H10O5 + ATP: C10H12N5O13P3 <=> H+: H + D-xylulose-5-phosphate: C5H9O8P + ADP: C10H12N5O10P2  (CCO-CYTOSOL)
Subsystem: D-arabitol degradation

1. ATP:adenosine 5'-phosphotransferase
   adenosine: C10H13N5O4 + ATP: C10H12N5O13P3 => H+: H + AMP: C10H12N5O7P + ADP: C10H12N5O10P2  (CCO-CYTOSOL)
Subsystem: adenine and adenosine salvage VI

1. ATP:2-dehydro-3-deoxy-D-gluconate 6-phosphotransferase
   2-dehydro-3-deoxy-D-gluconate: C6H9O6 + ATP: C10H12N5O13P3 <=> H+: H + 2-dehydro-3-deoxy-D-gluconate-6-phosphate: C6H8O9P + ADP: C10H12N5O10P2  (CCO-CYTOSOL)
Subsystem: superpathway of hexuronide and hexuronate degradation

1. ATP:6-deoxy-L-galactose 1-phosphotransferase
   L-fucose: C6H12O5 + ATP: C10H12N5O13P3 => beta-L-fucose 1-phosphate: C6H11O8P + ADP: C10H12N5O10P2 + H+: H  (CCO-CYTOSOL)
Subsystem: GDP-L-fucose biosynthesis II (from L-fucose)

1. 1,2-diacylglycerol kinase (ambiguous)
   ATP: C10H12N5O13P3 + a 1,2-diacylglycerol: <=> H+: H + a 1,2-diacyl-sn-glycerol-3-phosphate: + ADP: C10H12N5O10P2  (CCO-CYTOSOL)
Subsystem: phosphatidate metabolism, as a signaling molecule

1. ATP:D-fructose 6-phosphotransferase
   beta-D-fructofuranose: C6H12O6 + ATP: C10H12N5O13P3 => H+: H + D-fructose-6-phosphate: C6H11O9P + ADP: C10H12N5O10P2  (CCO-CYTOSOL)
Subsystem: heterolactic fermentation